SRR9220471.asm1 (Gibbons-Lab/2021_microbiome_course_data): Butanoate metabolism
Organism: an organism or community that the file does not name
13 reactions and 10 genes.
The model file names no subsystems; reactions are grouped by the subsystem or pathway that their identifiers have in BiGG, VMH, KEGG or MetaCyc, so a group may be only a fragment of its pathway.

reaction | equation | compartment | EC | gene rule | PMID
Alcohol dehydrogenase (butanol) NADP depnedent | Butanol + NADP+ => Butanal + H+ + NADPH | cytosol | 1.1.1.-, 1.1.1.1, 1.1.1.188, 1.1.1.2, 1.1.1.21 | k141_19_360 | -
Butanol synthase | Butanal + H+ + NADH <=> 1-Butanol + NAD+ | cytosol | 1.1.1.- | k141_19_360 or k141_21_381 or k141_21_85 | -
Butanol synthase (NADPH) | Butanal + H+ + NADPH => 1-Butanol + NADP+ | cytosol | 1.1.1.-, 1.1.1.1, 1.1.1.188, 1.1.1.2, 1.1.1.21 | k141_19_360 or k141_19_447 | -
3-HYDROXYBUTYRATE-DEHYDROGENASE-RXN | (R)-3-Hydroxybutanoate + NAD+ <=> Acetoacetate + H+ + NADH | cytosol | 1.1.1.30 | k141_21_252 | -
BNOCA | Butanoyl-CoA + H+ + NADPH => Butanal + CoA + NADP+ | cytosol | - | k141_19_360 | -
Butyryl-coA reductase (NADH) | Butanoyl-CoA + H+ + NADH => Butanal + CoA + NAD+ | cytosol | 1.2.1.10, 1.2.1.57, 1.2.1.87 | k141_19_360 | -
R R  butanediol dehydrogenase | R R 2 3 Butanediol + NAD+ <=> R Acetoin + H+ + NADH | cytosol | 1.1.1.4 | k141_19_358 | -
Butyrate kinase | ATP + Butyrate (n-C4:0) <=> ADP + Butanoyl phosphate | cytosol | 2.7.2.7 | - | -
Phosphate butyryltransferase | Butanoyl-CoA + Phosphate <=> Butanoyl phosphate + CoA | cytosol | 2.3.1.19 | k141_21_317 | -
3-Hydroxybutanoyl-CoA:NADP+ oxidoreductase | Acetoacetyl-CoA + H+ + NADPH <=> (S)-3-Hydroxybutanoyl-CoA + NADP+ | cytosol | 1.1.1.157, 1.1.1.35 | k141_21_330 | -
HCO3 equilibration reaction | CO2 + H2O <=> H+ + Bicarbonate | cytosol | 4.2.1.1 | k141_19_37 (can also be spontaneous) | -
HMGL_2 | Hydroxymethylglutaryl CoA => Acetoacetate + Acetyl-CoA | cytosol | - | k141_21_330 | -
AAAN | Acetaldehyde + Acetyl-CoA + H+ + NADH <=> S-acetoin + CoA + NAD+ | cytosol | - | k141_21_37 | -

Genes: k141_21_37, k141_19_360, k141_21_252, k141_19_358, k141_21_381, k141_21_85, k141_19_447, k141_21_330, k141_19_37, k141_21_317